Pyrimidine metabolism - Neisseria meningitidis G2136 (serogroup B)
KEGG pathway nmd00240
Organism: Neisseria meningitidis G2136 (serogroup B) (Prokaryotes > Bacteria > Betaproteobacteria > Neisseria)
Projected from a reference pathway through KEGG orthologs, so not all of it need apply to this organism.
Only part of this genome's gene assignments is listed here.
Class: Metabolism > Nucleotide metabolism

Pyrimidine ribonucleotide biosynthesis, UMP => UDP/UTP,CDP/CTP (module M00052, complete in this genome)
1. UMP <=> UDP. ATP + UMP <=> ADP + UDP (R00158, EC 2.7.4.22). Catalysed by uridylate kinase: pyrH (NMBG2136_2004).
2. UDP <=> UTP. ATP + UDP <=> ADP + UTP (R00156, EC 2.7.4.6). Catalysed by nucleoside-diphosphate kinase: NMBG2136_1212.
3. UTP => CTP. ATP + UTP + Ammonia <=> ADP + Orthophosphate + CTP (R00571, EC 6.3.4.2). Catalysed by CTP synthase: pyrG (NMBG2136_1425). Alternatively: ATP + UTP + L-Glutamine + H2O <=> ADP + Orthophosphate + CTP + L-Glutamate (R00573, EC 6.3.4.2). Catalysed by CTP synthase: pyrG.
4. CTP <=> CDP. ATP + CDP <=> ADP + CTP (R00570, EC 2.7.4.6). Catalysed by nucleoside-diphosphate kinase: NMBG2136_1212.

Pyrimidine deoxyribonucleotide biosynthesis, UDP => dTTP (module M00938, complete in this genome)
1. UDP => dUDP. Reaction R02018.
2. dUDP <=> dUTP. ATP + dUDP <=> ADP + dUTP (R02331, EC 2.7.4.6). Catalysed by nucleoside-diphosphate kinase: NMBG2136_1212.
3. dUTP => dUMP. Reaction R02100.
4. dUMP => dTMP. dUMP + 5,10-Methylenetetrahydrofolate <=> Dihydrofolate + dTMP (R02101, EC 2.1.1.45). Catalysed by thymidylate synthase: thyA (NMBG2136_1581).
5. dTMP => dTDP. ATP + dTMP <=> ADP + dTDP (R02094, EC 2.7.4.9). Catalysed by dTMP kinase: tmk (NMBG2136_0617).
6. dTDP <=> dTTP. ATP + dTDP <=> ADP + dTTP (R02093, EC 2.7.4.6). Catalysed by nucleoside-diphosphate kinase: NMBG2136_1212.

Further reactions
- L-Glutamine => Carbamoyl phosphate. 2 ATP + L-Glutamine + HCO3- + H2O <=> 2 ADP + Orthophosphate + L-Glutamate + Carbamoyl phosphate (R00575, EC 6.3.5.5). Catalysed by carbamoyl-phosphate synthase small subunit: NMBG2136_0369.
- Carbamoyl phosphate => N-Carbamoyl-L-aspartate. Carbamoyl phosphate + L-Aspartate <=> Orthophosphate + N-Carbamoyl-L-aspartate (R01397, EC 2.1.3.2). Catalysed by aspartate carbamoyltransferase catalytic subunit: pyrB (NMBG2136_0100); aspartate carbamoyltransferase regulatory subunit: pyrI (NMBG2136_0101).
- N-Carbamoyl-L-aspartate <=> (S)-Dihydroorotate. (S)-Dihydroorotate + H2O <=> N-Carbamoyl-L-aspartate (R01993, EC 3.5.2.3). Catalysed by dihydroorotase: pyrC (NMBG2136_0630).
- (S)-Dihydroorotate <=> Orotate. (S)-Dihydroorotate + Quinone <=> Orotate + Hydroquinone (R01868, EC 1.3.5.2). Catalysed by dihydroorotate dehydrogenase: pyrD (NMBG2136_0225).
- Orotate + 5-Phospho-alpha-D-ribose 1-diphosphate <=> Orotidine 5'-phosphate. Orotidine 5'-phosphate + Diphosphate <=> Orotate + 5-Phospho-alpha-D-ribose 1-diphosphate (R01870, EC 2.4.2.10). Catalysed by orotate phosphoribosyltransferase: NMBG2136_0346.
- 3-Oxopropanoate => 3-Hydroxypropanoate. 3-Hydroxypropanoate + NADP+ <=> 3-Oxopropanoate + NADPH + H+ (R09289, EC 1.1.1.-). Catalysed by 3-hydroxy acid dehydrogenase / malonic semialdehyde reductase: NMBG2136_0896.
- Uracil => UMP. UMP + Diphosphate <=> Uracil + 5-Phospho-alpha-D-ribose 1-diphosphate (R00966, EC 2.4.2.9). Catalysed by uracil phosphoribosyltransferase: upp (NMBG2136_0725).
- UMP => Uridine. UMP + H2O <=> Uridine + Orthophosphate (R00963, EC 3.1.3.5). Catalysed by 5'/3'-nucleotidase: surE (NMBG2136_1373).
- dUMP => dUDP. ATP + dUMP <=> ADP + dUDP (R02098, EC 2.7.4.9). Catalysed by dTMP kinase: tmk.
- dUMP => Deoxyuridine. dUMP + H2O <=> Deoxyuridine + Orthophosphate (R02102, EC 3.1.3.5). Catalysed by 5'/3'-nucleotidase: surE.
- dTMP => Thymidine. dTMP + H2O <=> Thymidine + Orthophosphate (R01569, EC 3.1.3.5). Catalysed by 5'/3'-nucleotidase: surE.
- CMP => Cytidine. CMP + H2O <=> Cytidine + Orthophosphate (R00511, EC 3.1.3.5). Catalysed by 5'/3'-nucleotidase: surE.
- CMP <=> CDP. ATP + CMP <=> ADP + CDP (R00512, EC 2.7.4.25). Catalysed by CMP/dCMP kinase: cmk (NMBG2136_1205).
- dCDP <=> dCTP. ATP + dCDP <=> ADP + dCTP (R02326, EC 2.7.4.6). Catalysed by nucleoside-diphosphate kinase: NMBG2136_1212.
- dCMP => Deoxycytidine. dCMP + H2O <=> Deoxycytidine + Orthophosphate (R01664, EC 3.1.3.5). Catalysed by 5'/3'-nucleotidase: surE.
- dCMP <=> dCDP. ATP + dCMP <=> ADP + dCDP (R01665, EC 2.7.4.25). Catalysed by CMP/dCMP kinase: cmk.
- 2'-Deoxy-5-hydroxymethylcytidine-5'-diphosphate => 2'-Deoxy-5-hydroxymethylcytidine-5'-triphosphate. 2'-Deoxy-5-hydroxymethylcytidine-5'-diphosphate + ATP <=> 2'-Deoxy-5-hydroxymethylcytidine-5'-triphosphate + ADP (R00139, EC 2.7.4.6). Catalysed by nucleoside-diphosphate kinase: NMBG2136_1212.
- dCTP => dUTP. dCTP + H2O <=> dUTP + Ammonia (R02325, EC 3.5.4.13). Catalysed by dCTP deaminase: dcd (NMBG2136_0781).
- 3'-UMP => Uridine. 3'-UMP + H2O <=> Uridine + Orthophosphate (R01877, EC 3.1.3.6). Catalysed by 5'/3'-nucleotidase: surE.
- 3'-CMP => Cytidine. 3'-CMP + H2O <=> Cytidine + Orthophosphate (R02370, EC 3.1.3.6). Catalysed by 5'/3'-nucleotidase: surE.

Modules complete in this genome
- Pyrimidine ribonucleotide biosynthesis, UMP => UDP/UTP,CDP/CTP (M00052)
- Pyrimidine deoxyribonucleotide biosynthesis, UDP => dTTP (M00938)
